Glutathione metabolism in Streptococcus mutans TCI 92
Subsystem of AGORA2 Streptococcus mutans TCI 92, a genome-scale metabolic model of Streptococcus mutans TCI 92, version 2.01. It holds 5 reactions and 8 genes.

1. Alanyl Aminopeptidase (Cys-Gly) (AMPTASECG), EC 3.4.11.1, 3.4.11.2, 3.4.11.23, 3.4.13.-, 3.4.13.18
   L-cysteinylglycine + H2O → L-cysteine + Glycine  (cytosol)
   Genes: (WP_019322921.1 or K5K_RS0107015) or K5K_RS0108380 or K5K_RS0108920

2. Gamma-Glutamylcysteine Synthetase (GLUCYS), EC 6.3.2.2
   ATP + L-cysteine + L-glutamate → ADP + gamma-L-Glutamyl-L-cysteine + H+ + phosphate  (cytosol)
   Genes: K5K_RS0101155

3. Glutathione Synthetase (GTHS), EC 6.3.2.3
   ATP + gamma-L-Glutamyl-L-cysteine + Glycine → ADP + Reduced glutathione + H+ + phosphate  (cytosol)
   Genes: K5K_RS0101155

4. glutathione disulfide reductase (GTHRD), EC 1.8.1.7
   2 Reduced glutathione + NADP+ ⇌ Oxidized glutathione + H+ + NADPH  (cytosol)
   Genes: K5K_RS0103770 or WP_002263597.1

5. trypanothione:hydroperoxide oxidoreductase (TPTHOR)
   N1,N8-Bis(glutathionyl)spermidine + Hydroperoxide ⇌ H2O + ROH + Trypanothione disulfide  (cytosol)
   Genes: WP_019322890.1